pcSecPichia (edkerk/pcSecYeastSpecies): Reactions with no subsystem (part 9 of 128)
Organism: Komagataella phaffii GS115
18061 reactions and 849 genes.

1449. r_PAS_chr1-1_0184_peptide_translation
   2638 H2O + 1319 ATP + 1319 GTP + 30 L-Tyrosyl-tRNA(Tyr) + 44 L-Alanyl-tRNA(Ala) + 35 L-Arginyl-tRNA(Arg) + 23 L-Asparaginyl-tRNA(Asn) + 5 L-Cysteinyl-tRNA(Cys) + 21 L-Glutaminyl-tRNA(Gln) + 30 Glycyl-tRNA(Gly) + 20 L-Histidyl-tRNA(His) + 40 L-Isoleucyl-tRNA(Ile) + 53 L-Leucyl-tRNA(Leu) + 42 L-Lysine-tRNA (Lys) + 14 L-Methionyl-tRNA (Met) + 41 L-Phenylalanyl-tRNA(Phe) + 35 L-Prolyl-tRNA(Pro) + 55 L-Seryl-tRNA(Ser) + 32 L-Threonyl-tRNA(Thr) + 6 L-Tryptophanyl-tRNA(Trp) + 36 L-Valyl-tRNA(Val) + 55 L-Aspartyl-tRNA(Asp) + 42 L-Glutamyl-tRNA(Glu) → 2638 H+ + 2638 Phosphate + 1319 ADP + 1319 GDP + 30 tRNA(Tyr) + 44 tRNA(Ala) + 35 tRNA(Arg) + 23 tRNA(Asn) + 5 tRNA(Cys) + 21 tRNA(Gln) + 30 tRNA(Gly) + 20 tRNA(His) + 40 tRNA(Ile) + 53 tRNA(Leu) + 42 tRNA(Lys) + 14 tRNA(Met) + 41 tRNA(Phe) + 35 tRNA(Pro) + 55 tRNA(Ser) + 32 tRNA(Thr) + 6 tRNA(Trp) + 36 tRNA(Val) + 55 tRNA(Asp) + 42 tRNA (Glu) + PAS_chr1-1_0184_peptide  (cytoplasm)

1450. PAS_chr1-1_0184 folding into c (PAS_chr1-1_0184_folding_c)
   PAS_chr1-1_0184_peptide → PAS_chr1-1_0184_folding  (cytoplasm)

1451. GLUCYS_no_1_fwd_complex_formation
   PAS_chr1-1_0184_folding → GLUCYS_no_1_fwd_complex  (cytoplasm)

1452. PAS_chr1-1_0184 Misfolding (PAS_chr1-1_0184_misfold_c)
   PAS_chr1-1_0184_folding → PAS_chr1-1_0184_misfolding  (cytoplasm)

1453. PAS_chr1-1_0184 Misfolding (PAS_chr1-1_0184_degradation_misfolding_c)
   PAS_chr1-1_0184_misfolding → PAS_chr1-1_0184_subunit  (cytoplasm)

1454. r_PAS_chr1-1_0184_subunit_degradation
   855 H2O + 855 ATP + PAS_chr1-1_0184_subunit → 855 H+ + 855 Phosphate + 21 L-Glutamine + 42 L-Glutamate + 855 ADP + 14 L-Methionine + 55 L-Serine + 44 L-Alanine + 55 L-Aspartate + 30 Glycine + 23 L-Asparagine + 35 L-Arginine + 6 L-Tryptophan + 41 L-Phenylalanine + 42 L-Lysine + 30 L-Tyrosine + 32 L-Threonine + 5 L-Cysteine + 53 L-Leucine + 20 L-Histidine + 36 L-Valine + 35 L-Proline + 40 L-Isoleucine  (cytoplasm)

1455. r_PAS_chr1-1_0191_peptide_translation
   826 H2O + 413 ATP + 413 GTP + 3 L-Tyrosyl-tRNA(Tyr) + 17 L-Alanyl-tRNA(Ala) + 6 L-Arginyl-tRNA(Arg) + 13 L-Asparaginyl-tRNA(Asn) + 8 L-Glutaminyl-tRNA(Gln) + 13 Glycyl-tRNA(Gly) + L-Histidyl-tRNA(His) + 9 L-Isoleucyl-tRNA(Ile) + 27 L-Leucyl-tRNA(Leu) + 15 L-Lysine-tRNA (Lys) + 3 L-Methionyl-tRNA (Met) + 6 L-Phenylalanyl-tRNA(Phe) + 5 L-Prolyl-tRNA(Pro) + 22 L-Seryl-tRNA(Ser) + 18 L-Threonyl-tRNA(Thr) + 22 L-Valyl-tRNA(Val) + 12 L-Aspartyl-tRNA(Asp) + 6 L-Glutamyl-tRNA(Glu) → 826 H+ + 826 Phosphate + 413 ADP + 413 GDP + 3 tRNA(Tyr) + 17 tRNA(Ala) + 6 tRNA(Arg) + 13 tRNA(Asn) + 8 tRNA(Gln) + 13 tRNA(Gly) + tRNA(His) + 9 tRNA(Ile) + 27 tRNA(Leu) + 15 tRNA(Lys) + 3 tRNA(Met) + 6 tRNA(Phe) + 5 tRNA(Pro) + 22 tRNA(Ser) + 18 tRNA(Thr) + 22 tRNA(Val) + 12 tRNA(Asp) + 6 tRNA (Glu) + PAS_chr1-1_0191_peptide  (cytoplasm)

1456. r_PAS_chr1-1_0195_peptide_translation
   1170 H2O + 585 ATP + 585 GTP + 7 L-Tyrosyl-tRNA(Tyr) + 30 L-Alanyl-tRNA(Ala) + 19 L-Arginyl-tRNA(Arg) + 12 L-Asparaginyl-tRNA(Asn) + 22 L-Glutaminyl-tRNA(Gln) + 14 Glycyl-tRNA(Gly) + 2 L-Histidyl-tRNA(His) + 15 L-Isoleucyl-tRNA(Ile) + 22 L-Leucyl-tRNA(Leu) + 26 L-Lysine-tRNA (Lys) + 7 L-Methionyl-tRNA (Met) + 10 L-Phenylalanyl-tRNA(Phe) + 5 L-Prolyl-tRNA(Pro) + 15 L-Seryl-tRNA(Ser) + 17 L-Threonyl-tRNA(Thr) + 19 L-Valyl-tRNA(Val) + 18 L-Aspartyl-tRNA(Asp) + 32 L-Glutamyl-tRNA(Glu) → 1170 H+ + 1170 Phosphate + 585 ADP + 585 GDP + 7 tRNA(Tyr) + 30 tRNA(Ala) + 19 tRNA(Arg) + 12 tRNA(Asn) + 22 tRNA(Gln) + 14 tRNA(Gly) + 2 tRNA(His) + 15 tRNA(Ile) + 22 tRNA(Leu) + 26 tRNA(Lys) + 7 tRNA(Met) + 10 tRNA(Phe) + 5 tRNA(Pro) + 15 tRNA(Ser) + 17 tRNA(Thr) + 19 tRNA(Val) + 18 tRNA(Asp) + 32 tRNA (Glu) + PAS_chr1-1_0195_peptide  (cytoplasm)

1457. PAS_chr1-1_0195 folding into c (PAS_chr1-1_0195_folding_c)
   PAS_chr1-1_0195_peptide → PAS_chr1-1_0195_folding  (cytoplasm)

1458. PAS_chr1-1_0195 Misfolding (PAS_chr1-1_0195_misfold_c)
   PAS_chr1-1_0195_folding → PAS_chr1-1_0195_misfolding  (cytoplasm)

1459. PAS_chr1-1_0195 Misfolding (PAS_chr1-1_0195_degradation_misfolding_c)
   PAS_chr1-1_0195_misfolding → PAS_chr1-1_0195_subunit  (cytoplasm)

1460. r_PAS_chr1-1_0195_subunit_degradation
   378 H2O + 378 ATP + PAS_chr1-1_0195_subunit → 378 H+ + 378 Phosphate + 22 L-Glutamine + 32 L-Glutamate + 378 ADP + 7 L-Methionine + 15 L-Serine + 30 L-Alanine + 18 L-Aspartate + 14 Glycine + 12 L-Asparagine + 19 L-Arginine + 10 L-Phenylalanine + 26 L-Lysine + 7 L-Tyrosine + 17 L-Threonine + 22 L-Leucine + 2 L-Histidine + 19 L-Valine + 5 L-Proline + 15 L-Isoleucine  (cytoplasm)

1461. r_PAS_chr1-1_0200_peptide_translation
   1710 H2O + 855 ATP + 855 GTP + 18 L-Tyrosyl-tRNA(Tyr) + 23 L-Alanyl-tRNA(Ala) + 18 L-Arginyl-tRNA(Arg) + 25 L-Asparaginyl-tRNA(Asn) + 3 L-Cysteinyl-tRNA(Cys) + 17 L-Glutaminyl-tRNA(Gln) + 26 Glycyl-tRNA(Gly) + 7 L-Histidyl-tRNA(His) + 24 L-Isoleucyl-tRNA(Ile) + 50 L-Leucyl-tRNA(Leu) + 32 L-Lysine-tRNA (Lys) + 7 L-Methionyl-tRNA (Met) + 13 L-Phenylalanyl-tRNA(Phe) + 20 L-Prolyl-tRNA(Pro) + 37 L-Seryl-tRNA(Ser) + 18 L-Threonyl-tRNA(Thr) + 5 L-Tryptophanyl-tRNA(Trp) + 33 L-Valyl-tRNA(Val) + 25 L-Aspartyl-tRNA(Asp) + 26 L-Glutamyl-tRNA(Glu) → 1710 H+ + 1710 Phosphate + 855 ADP + 855 GDP + 18 tRNA(Tyr) + 23 tRNA(Ala) + 18 tRNA(Arg) + 25 tRNA(Asn) + 3 tRNA(Cys) + 17 tRNA(Gln) + 26 tRNA(Gly) + 7 tRNA(His) + 24 tRNA(Ile) + 50 tRNA(Leu) + 32 tRNA(Lys) + 7 tRNA(Met) + 13 tRNA(Phe) + 20 tRNA(Pro) + 37 tRNA(Ser) + 18 tRNA(Thr) + 5 tRNA(Trp) + 33 tRNA(Val) + 25 tRNA(Asp) + 26 tRNA (Glu) + PAS_chr1-1_0200_peptide  (cytoplasm)

1462. r_PAS_chr1-1_0202_peptide_translation
   1822 H2O + 911 ATP + 911 GTP + 21 L-Tyrosyl-tRNA(Tyr) + 26 L-Alanyl-tRNA(Ala) + 24 L-Arginyl-tRNA(Arg) + 24 L-Asparaginyl-tRNA(Asn) + 4 L-Cysteinyl-tRNA(Cys) + 18 L-Glutaminyl-tRNA(Gln) + 23 Glycyl-tRNA(Gly) + 17 L-Histidyl-tRNA(His) + 31 L-Isoleucyl-tRNA(Ile) + 45 L-Leucyl-tRNA(Leu) + 21 L-Lysine-tRNA (Lys) + 12 L-Methionyl-tRNA (Met) + 16 L-Phenylalanyl-tRNA(Phe) + 26 L-Prolyl-tRNA(Pro) + 35 L-Seryl-tRNA(Ser) + 22 L-Threonyl-tRNA(Thr) + 4 L-Tryptophanyl-tRNA(Trp) + 26 L-Valyl-tRNA(Val) + 31 L-Aspartyl-tRNA(Asp) + 29 L-Glutamyl-tRNA(Glu) → 1822 H+ + 1822 Phosphate + 911 ADP + 911 GDP + 21 tRNA(Tyr) + 26 tRNA(Ala) + 24 tRNA(Arg) + 24 tRNA(Asn) + 4 tRNA(Cys) + 18 tRNA(Gln) + 23 tRNA(Gly) + 17 tRNA(His) + 31 tRNA(Ile) + 45 tRNA(Leu) + 21 tRNA(Lys) + 12 tRNA(Met) + 16 tRNA(Phe) + 26 tRNA(Pro) + 35 tRNA(Ser) + 22 tRNA(Thr) + 4 tRNA(Trp) + 26 tRNA(Val) + 31 tRNA(Asp) + 29 tRNA (Glu) + PAS_chr1-1_0202_peptide  (cytoplasm)

1463. r_PAS_chr1-1_0203_peptide_translation
   2378 H2O + 1189 ATP + 1189 GTP + 20 L-Tyrosyl-tRNA(Tyr) + 50 L-Alanyl-tRNA(Ala) + 20 L-Arginyl-tRNA(Arg) + 16 L-Asparaginyl-tRNA(Asn) + 7 L-Cysteinyl-tRNA(Cys) + 14 L-Glutaminyl-tRNA(Gln) + 48 Glycyl-tRNA(Gly) + 8 L-Histidyl-tRNA(His) + 44 L-Isoleucyl-tRNA(Ile) + 60 L-Leucyl-tRNA(Leu) + 26 L-Lysine-tRNA (Lys) + 15 L-Methionyl-tRNA (Met) + 44 L-Phenylalanyl-tRNA(Phe) + 22 L-Prolyl-tRNA(Pro) + 52 L-Seryl-tRNA(Ser) + 38 L-Threonyl-tRNA(Thr) + 13 L-Tryptophanyl-tRNA(Trp) + 49 L-Valyl-tRNA(Val) + 23 L-Aspartyl-tRNA(Asp) + 25 L-Glutamyl-tRNA(Glu) → 2378 H+ + 2378 Phosphate + 1189 ADP + 1189 GDP + 20 tRNA(Tyr) + 50 tRNA(Ala) + 20 tRNA(Arg) + 16 tRNA(Asn) + 7 tRNA(Cys) + 14 tRNA(Gln) + 48 tRNA(Gly) + 8 tRNA(His) + 44 tRNA(Ile) + 60 tRNA(Leu) + 26 tRNA(Lys) + 15 tRNA(Met) + 44 tRNA(Phe) + 22 tRNA(Pro) + 52 tRNA(Ser) + 38 tRNA(Thr) + 13 tRNA(Trp) + 49 tRNA(Val) + 23 tRNA(Asp) + 25 tRNA (Glu) + PAS_chr1-1_0203_peptide  (cytoplasm)

1464. PAS_chr1-1_0203_Post_translation_PSTA_sec_RAC_complex
   PAS_chr1-1_0203_peptide → PAS_chr1-1_0203_translocate_1  (cytoplasm)

1465. PAS_chr1-1_0203_Post_translation_PSTA_sec_Ssa1_Ydj1_Snl1_complex
   H2O + ATP + PAS_chr1-1_0203_translocate_1 → H+ + Phosphate + ADP + PAS_chr1-1_0203_translocate_2  (cytoplasm)

1466. PAS_chr1-1_0203_Post_translation_PSTA_sec_SEC61SEC63C_complex
   PAS_chr1-1_0203_translocate_2 → PAS_chr1-1_0203_translocate_3  (cytoplasm)

1467. r_PAS_chr1-1_0212_peptide_translation
   1486 H2O + 743 ATP + 743 GTP + 13 L-Tyrosyl-tRNA(Tyr) + 16 L-Alanyl-tRNA(Ala) + 11 L-Arginyl-tRNA(Arg) + 15 L-Asparaginyl-tRNA(Asn) + 4 L-Cysteinyl-tRNA(Cys) + 12 L-Glutaminyl-tRNA(Gln) + 26 Glycyl-tRNA(Gly) + 12 L-Histidyl-tRNA(His) + 22 L-Isoleucyl-tRNA(Ile) + 47 L-Leucyl-tRNA(Leu) + 27 L-Lysine-tRNA (Lys) + 7 L-Methionyl-tRNA (Met) + 19 L-Phenylalanyl-tRNA(Phe) + 23 L-Prolyl-tRNA(Pro) + 41 L-Seryl-tRNA(Ser) + 20 L-Threonyl-tRNA(Thr) + L-Tryptophanyl-tRNA(Trp) + 23 L-Valyl-tRNA(Val) + 19 L-Aspartyl-tRNA(Asp) + 13 L-Glutamyl-tRNA(Glu) → 1486 H+ + 1486 Phosphate + 743 ADP + 743 GDP + 13 tRNA(Tyr) + 16 tRNA(Ala) + 11 tRNA(Arg) + 15 tRNA(Asn) + 4 tRNA(Cys) + 12 tRNA(Gln) + 26 tRNA(Gly) + 12 tRNA(His) + 22 tRNA(Ile) + 47 tRNA(Leu) + 27 tRNA(Lys) + 7 tRNA(Met) + 19 tRNA(Phe) + 23 tRNA(Pro) + 41 tRNA(Ser) + 20 tRNA(Thr) + tRNA(Trp) + 23 tRNA(Val) + 19 tRNA(Asp) + 13 tRNA (Glu) + PAS_chr1-1_0212_peptide  (cytoplasm)

1468. r_PAS_chr1-1_0215_peptide_translation
   3222 H2O + 1611 ATP + 1611 GTP + 27 L-Tyrosyl-tRNA(Tyr) + 39 L-Alanyl-tRNA(Ala) + 32 L-Arginyl-tRNA(Arg) + 42 L-Asparaginyl-tRNA(Asn) + 6 L-Cysteinyl-tRNA(Cys) + 27 L-Glutaminyl-tRNA(Gln) + 49 Glycyl-tRNA(Gly) + 23 L-Histidyl-tRNA(His) + 48 L-Isoleucyl-tRNA(Ile) + 93 L-Leucyl-tRNA(Leu) + 47 L-Lysine-tRNA (Lys) + 14 L-Methionyl-tRNA (Met) + 44 L-Phenylalanyl-tRNA(Phe) + 42 L-Prolyl-tRNA(Pro) + 62 L-Seryl-tRNA(Ser) + 27 L-Threonyl-tRNA(Thr) + 17 L-Tryptophanyl-tRNA(Trp) + 44 L-Valyl-tRNA(Val) + 63 L-Aspartyl-tRNA(Asp) + 59 L-Glutamyl-tRNA(Glu) → 3222 H+ + 3222 Phosphate + 1611 ADP + 1611 GDP + 27 tRNA(Tyr) + 39 tRNA(Ala) + 32 tRNA(Arg) + 42 tRNA(Asn) + 6 tRNA(Cys) + 27 tRNA(Gln) + 49 tRNA(Gly) + 23 tRNA(His) + 48 tRNA(Ile) + 93 tRNA(Leu) + 47 tRNA(Lys) + 14 tRNA(Met) + 44 tRNA(Phe) + 42 tRNA(Pro) + 62 tRNA(Ser) + 27 tRNA(Thr) + 17 tRNA(Trp) + 44 tRNA(Val) + 63 tRNA(Asp) + 59 tRNA (Glu) + PAS_chr1-1_0215_peptide  (cytoplasm)

1469. PAS_chr1-1_0215_Post_translation_PSTA_sec_RAC_complex
   PAS_chr1-1_0215_peptide → PAS_chr1-1_0215_translocate_1  (cytoplasm)

1470. PAS_chr1-1_0215_Post_translation_PSTA_sec_Ssa1_Ydj1_Snl1_complex
   H2O + ATP + PAS_chr1-1_0215_translocate_1 → H+ + Phosphate + ADP + PAS_chr1-1_0215_translocate_2  (cytoplasm)

1471. PAS_chr1-1_0215_Post_translation_PSTA_sec_SEC61SEC63C_complex
   PAS_chr1-1_0215_translocate_2 → PAS_chr1-1_0215_translocate_3  (cytoplasm)

1472. r_PAS_chr1-1_0220_peptide_translation
   6558 H2O + 3279 ATP + 3279 GTP + 62 L-Tyrosyl-tRNA(Tyr) + 111 L-Alanyl-tRNA(Ala) + 78 L-Arginyl-tRNA(Arg) + 76 L-Asparaginyl-tRNA(Asn) + 15 L-Cysteinyl-tRNA(Cys) + 51 L-Glutaminyl-tRNA(Gln) + 92 Glycyl-tRNA(Gly) + 16 L-Histidyl-tRNA(His) + 133 L-Isoleucyl-tRNA(Ile) + 182 L-Leucyl-tRNA(Leu) + 85 L-Lysine-tRNA (Lys) + 31 L-Methionyl-tRNA (Met) + 90 L-Phenylalanyl-tRNA(Phe) + 58 L-Prolyl-tRNA(Pro) + 155 L-Seryl-tRNA(Ser) + 85 L-Threonyl-tRNA(Thr) + 25 L-Tryptophanyl-tRNA(Trp) + 110 L-Valyl-tRNA(Val) + 94 L-Aspartyl-tRNA(Asp) + 90 L-Glutamyl-tRNA(Glu) → 6558 H+ + 6558 Phosphate + 3279 ADP + 3279 GDP + 62 tRNA(Tyr) + 111 tRNA(Ala) + 78 tRNA(Arg) + 76 tRNA(Asn) + 15 tRNA(Cys) + 51 tRNA(Gln) + 92 tRNA(Gly) + 16 tRNA(His) + 133 tRNA(Ile) + 182 tRNA(Leu) + 85 tRNA(Lys) + 31 tRNA(Met) + 90 tRNA(Phe) + 58 tRNA(Pro) + 155 tRNA(Ser) + 85 tRNA(Thr) + 25 tRNA(Trp) + 110 tRNA(Val) + 94 tRNA(Asp) + 90 tRNA (Glu) + PAS_chr1-1_0220_peptide  (cytoplasm)

1473. PAS_chr1-1_0220_Post_translation_PSTA_sec_RAC_complex
   PAS_chr1-1_0220_peptide → PAS_chr1-1_0220_translocate_1  (cytoplasm)

1474. PAS_chr1-1_0220_Post_translation_PSTA_sec_Ssa1_Ydj1_Snl1_complex
   H2O + ATP + PAS_chr1-1_0220_translocate_1 → H+ + Phosphate + ADP + PAS_chr1-1_0220_translocate_2  (cytoplasm)

1475. PAS_chr1-1_0220_Post_translation_PSTA_sec_SEC61SEC63C_complex
   PAS_chr1-1_0220_translocate_2 → PAS_chr1-1_0220_translocate_3  (cytoplasm)

1476. r_PAS_chr1-1_0221_peptide_translation
   2262 H2O + 1131 ATP + 1131 GTP + 23 L-Tyrosyl-tRNA(Tyr) + 29 L-Alanyl-tRNA(Ala) + 18 L-Arginyl-tRNA(Arg) + 20 L-Asparaginyl-tRNA(Asn) + 3 L-Cysteinyl-tRNA(Cys) + 13 L-Glutaminyl-tRNA(Gln) + 44 Glycyl-tRNA(Gly) + 10 L-Histidyl-tRNA(His) + 59 L-Isoleucyl-tRNA(Ile) + 70 L-Leucyl-tRNA(Leu) + 21 L-Lysine-tRNA (Lys) + 11 L-Methionyl-tRNA (Met) + 45 L-Phenylalanyl-tRNA(Phe) + 28 L-Prolyl-tRNA(Pro) + 54 L-Seryl-tRNA(Ser) + 17 L-Threonyl-tRNA(Thr) + 8 L-Tryptophanyl-tRNA(Trp) + 48 L-Valyl-tRNA(Val) + 17 L-Aspartyl-tRNA(Asp) + 27 L-Glutamyl-tRNA(Glu) → 2262 H+ + 2262 Phosphate + 1131 ADP + 1131 GDP + 23 tRNA(Tyr) + 29 tRNA(Ala) + 18 tRNA(Arg) + 20 tRNA(Asn) + 3 tRNA(Cys) + 13 tRNA(Gln) + 44 tRNA(Gly) + 10 tRNA(His) + 59 tRNA(Ile) + 70 tRNA(Leu) + 21 tRNA(Lys) + 11 tRNA(Met) + 45 tRNA(Phe) + 28 tRNA(Pro) + 54 tRNA(Ser) + 17 tRNA(Thr) + 8 tRNA(Trp) + 48 tRNA(Val) + 17 tRNA(Asp) + 27 tRNA (Glu) + PAS_chr1-1_0221_peptide  (cytoplasm)

1477. r_PAS_chr1-1_0233_peptide_translation
   1754 H2O + 877 ATP + 877 GTP + 14 L-Tyrosyl-tRNA(Tyr) + 31 L-Alanyl-tRNA(Ala) + 19 L-Arginyl-tRNA(Arg) + 16 L-Asparaginyl-tRNA(Asn) + L-Cysteinyl-tRNA(Cys) + 17 L-Glutaminyl-tRNA(Gln) + 35 Glycyl-tRNA(Gly) + 8 L-Histidyl-tRNA(His) + 34 L-Isoleucyl-tRNA(Ile) + 38 L-Leucyl-tRNA(Leu) + 35 L-Lysine-tRNA (Lys) + 12 L-Methionyl-tRNA (Met) + 17 L-Phenylalanyl-tRNA(Phe) + 15 L-Prolyl-tRNA(Pro) + 28 L-Seryl-tRNA(Ser) + 30 L-Threonyl-tRNA(Thr) + 5 L-Tryptophanyl-tRNA(Trp) + 30 L-Valyl-tRNA(Val) + 30 L-Aspartyl-tRNA(Asp) + 23 L-Glutamyl-tRNA(Glu) → 1754 H+ + 1754 Phosphate + 877 ADP + 877 GDP + 14 tRNA(Tyr) + 31 tRNA(Ala) + 19 tRNA(Arg) + 16 tRNA(Asn) + tRNA(Cys) + 17 tRNA(Gln) + 35 tRNA(Gly) + 8 tRNA(His) + 34 tRNA(Ile) + 38 tRNA(Leu) + 35 tRNA(Lys) + 12 tRNA(Met) + 17 tRNA(Phe) + 15 tRNA(Pro) + 28 tRNA(Ser) + 30 tRNA(Thr) + 5 tRNA(Trp) + 30 tRNA(Val) + 30 tRNA(Asp) + 23 tRNA (Glu) + PAS_chr1-1_0233_peptide  (cytoplasm)

1478. r_PAS_chr1-1_0241_peptide_translation
   2030 H2O + 1015 ATP + 1015 GTP + 18 L-Tyrosyl-tRNA(Tyr) + 26 L-Alanyl-tRNA(Ala) + 26 L-Arginyl-tRNA(Arg) + 26 L-Asparaginyl-tRNA(Asn) + 4 L-Cysteinyl-tRNA(Cys) + 12 L-Glutaminyl-tRNA(Gln) + 24 Glycyl-tRNA(Gly) + 15 L-Histidyl-tRNA(His) + 28 L-Isoleucyl-tRNA(Ile) + 59 L-Leucyl-tRNA(Leu) + 44 L-Lysine-tRNA (Lys) + 7 L-Methionyl-tRNA (Met) + 25 L-Phenylalanyl-tRNA(Phe) + 28 L-Prolyl-tRNA(Pro) + 39 L-Seryl-tRNA(Ser) + 27 L-Threonyl-tRNA(Thr) + 5 L-Tryptophanyl-tRNA(Trp) + 31 L-Valyl-tRNA(Val) + 27 L-Aspartyl-tRNA(Asp) + 36 L-Glutamyl-tRNA(Glu) → 2030 H+ + 2030 Phosphate + 1015 ADP + 1015 GDP + 18 tRNA(Tyr) + 26 tRNA(Ala) + 26 tRNA(Arg) + 26 tRNA(Asn) + 4 tRNA(Cys) + 12 tRNA(Gln) + 24 tRNA(Gly) + 15 tRNA(His) + 28 tRNA(Ile) + 59 tRNA(Leu) + 44 tRNA(Lys) + 7 tRNA(Met) + 25 tRNA(Phe) + 28 tRNA(Pro) + 39 tRNA(Ser) + 27 tRNA(Thr) + 5 tRNA(Trp) + 31 tRNA(Val) + 27 tRNA(Asp) + 36 tRNA (Glu) + PAS_chr1-1_0241_peptide  (cytoplasm)

1479. r_PAS_chr1-1_0243_peptide_translation
   1102 H2O + 551 ATP + 551 GTP + 9 L-Tyrosyl-tRNA(Tyr) + 5 L-Alanyl-tRNA(Ala) + 10 L-Arginyl-tRNA(Arg) + 15 L-Asparaginyl-tRNA(Asn) + 6 L-Cysteinyl-tRNA(Cys) + 17 L-Glutaminyl-tRNA(Gln) + 20 Glycyl-tRNA(Gly) + 8 L-Histidyl-tRNA(His) + 21 L-Isoleucyl-tRNA(Ile) + 29 L-Leucyl-tRNA(Leu) + 18 L-Lysine-tRNA (Lys) + 5 L-Methionyl-tRNA (Met) + 9 L-Phenylalanyl-tRNA(Phe) + 12 L-Prolyl-tRNA(Pro) + 28 L-Seryl-tRNA(Ser) + 21 L-Threonyl-tRNA(Thr) + L-Tryptophanyl-tRNA(Trp) + 15 L-Valyl-tRNA(Val) + 9 L-Aspartyl-tRNA(Asp) + 17 L-Glutamyl-tRNA(Glu) → 1102 H+ + 1102 Phosphate + 551 ADP + 551 GDP + 9 tRNA(Tyr) + 5 tRNA(Ala) + 10 tRNA(Arg) + 15 tRNA(Asn) + 6 tRNA(Cys) + 17 tRNA(Gln) + 20 tRNA(Gly) + 8 tRNA(His) + 21 tRNA(Ile) + 29 tRNA(Leu) + 18 tRNA(Lys) + 5 tRNA(Met) + 9 tRNA(Phe) + 12 tRNA(Pro) + 28 tRNA(Ser) + 21 tRNA(Thr) + tRNA(Trp) + 15 tRNA(Val) + 9 tRNA(Asp) + 17 tRNA (Glu) + PAS_chr1-1_0243_peptide  (cytoplasm)

1480. r_PAS_chr1-1_0259_peptide_translation
   814 H2O + 407 ATP + 407 GTP + 10 L-Tyrosyl-tRNA(Tyr) + 8 L-Alanyl-tRNA(Ala) + 6 L-Arginyl-tRNA(Arg) + 21 L-Asparaginyl-tRNA(Asn) + 5 L-Glutaminyl-tRNA(Gln) + 7 Glycyl-tRNA(Gly) + L-Histidyl-tRNA(His) + 7 L-Isoleucyl-tRNA(Ile) + 18 L-Leucyl-tRNA(Leu) + 25 L-Lysine-tRNA (Lys) + 5 L-Methionyl-tRNA (Met) + 11 L-Phenylalanyl-tRNA(Phe) + 7 L-Prolyl-tRNA(Pro) + 5 L-Seryl-tRNA(Ser) + L-Threonyl-tRNA(Thr) + 10 L-Valyl-tRNA(Val) + 34 L-Aspartyl-tRNA(Asp) + 22 L-Glutamyl-tRNA(Glu) → 814 H+ + 814 Phosphate + 407 ADP + 407 GDP + 10 tRNA(Tyr) + 8 tRNA(Ala) + 6 tRNA(Arg) + 21 tRNA(Asn) + 5 tRNA(Gln) + 7 tRNA(Gly) + tRNA(His) + 7 tRNA(Ile) + 18 tRNA(Leu) + 25 tRNA(Lys) + 5 tRNA(Met) + 11 tRNA(Phe) + 7 tRNA(Pro) + 5 tRNA(Ser) + tRNA(Thr) + 10 tRNA(Val) + 34 tRNA(Asp) + 22 tRNA (Glu) + PAS_chr1-1_0259_peptide  (cytoplasm)

1481. r_PAS_chr1-1_0262_peptide_translation
   870 H2O + 435 ATP + 435 GTP + 9 L-Tyrosyl-tRNA(Tyr) + 9 L-Alanyl-tRNA(Ala) + 14 L-Arginyl-tRNA(Arg) + 8 L-Asparaginyl-tRNA(Asn) + 4 L-Cysteinyl-tRNA(Cys) + 9 L-Glutaminyl-tRNA(Gln) + 19 Glycyl-tRNA(Gly) + L-Histidyl-tRNA(His) + 16 L-Isoleucyl-tRNA(Ile) + 22 L-Leucyl-tRNA(Leu) + 15 L-Lysine-tRNA (Lys) + 8 L-Methionyl-tRNA (Met) + 11 L-Phenylalanyl-tRNA(Phe) + 9 L-Prolyl-tRNA(Pro) + 10 L-Seryl-tRNA(Ser) + 10 L-Threonyl-tRNA(Thr) + 16 L-Valyl-tRNA(Val) + 13 L-Aspartyl-tRNA(Asp) + 14 L-Glutamyl-tRNA(Glu) → 870 H+ + 870 Phosphate + 435 ADP + 435 GDP + 9 tRNA(Tyr) + 9 tRNA(Ala) + 14 tRNA(Arg) + 8 tRNA(Asn) + 4 tRNA(Cys) + 9 tRNA(Gln) + 19 tRNA(Gly) + tRNA(His) + 16 tRNA(Ile) + 22 tRNA(Leu) + 15 tRNA(Lys) + 8 tRNA(Met) + 11 tRNA(Phe) + 9 tRNA(Pro) + 10 tRNA(Ser) + 10 tRNA(Thr) + 16 tRNA(Val) + 13 tRNA(Asp) + 14 tRNA (Glu) + PAS_chr1-1_0262_peptide  (cytoplasm)

1482. PAS_chr1-1_0262 folding into c (PAS_chr1-1_0262_folding_c)
   PAS_chr1-1_0262_peptide → PAS_chr1-1_0262_folding  (cytoplasm)

1483. UPPRT_no_1_fwd_complex_formation
   PAS_chr1-1_0262_folding → UPPRT_no_1_fwd_complex  (cytoplasm)

1484. PAS_chr1-1_0262 Misfolding (PAS_chr1-1_0262_misfold_c)
   PAS_chr1-1_0262_folding → PAS_chr1-1_0262_misfolding  (cytoplasm)

1485. PAS_chr1-1_0262 Misfolding (PAS_chr1-1_0262_degradation_misfolding_c)
   PAS_chr1-1_0262_misfolding → PAS_chr1-1_0262_subunit  (cytoplasm)

1486. r_PAS_chr1-1_0262_subunit_degradation
   280 H2O + 280 ATP + PAS_chr1-1_0262_subunit → 280 H+ + 280 Phosphate + 9 L-Glutamine + 14 L-Glutamate + 280 ADP + 8 L-Methionine + 10 L-Serine + 9 L-Alanine + 13 L-Aspartate + 19 Glycine + 8 L-Asparagine + 14 L-Arginine + 11 L-Phenylalanine + 15 L-Lysine + 9 L-Tyrosine + 10 L-Threonine + 4 L-Cysteine + 22 L-Leucine + L-Histidine + 16 L-Valine + 9 L-Proline + 16 L-Isoleucine  (cytoplasm)

1487. r_PAS_chr1-1_0266_peptide_translation
   3954 H2O + 1977 ATP + 1977 GTP + 36 L-Tyrosyl-tRNA(Tyr) + 59 L-Alanyl-tRNA(Ala) + 39 L-Arginyl-tRNA(Arg) + 43 L-Asparaginyl-tRNA(Asn) + 9 L-Cysteinyl-tRNA(Cys) + 31 L-Glutaminyl-tRNA(Gln) + 72 Glycyl-tRNA(Gly) + 30 L-Histidyl-tRNA(His) + 70 L-Isoleucyl-tRNA(Ile) + 106 L-Leucyl-tRNA(Leu) + 33 L-Lysine-tRNA (Lys) + 27 L-Methionyl-tRNA (Met) + 61 L-Phenylalanyl-tRNA(Phe) + 42 L-Prolyl-tRNA(Pro) + 100 L-Seryl-tRNA(Ser) + 45 L-Threonyl-tRNA(Thr) + 11 L-Tryptophanyl-tRNA(Trp) + 86 L-Valyl-tRNA(Val) + 33 L-Aspartyl-tRNA(Asp) + 55 L-Glutamyl-tRNA(Glu) → 3954 H+ + 3954 Phosphate + 1977 ADP + 1977 GDP + 36 tRNA(Tyr) + 59 tRNA(Ala) + 39 tRNA(Arg) + 43 tRNA(Asn) + 9 tRNA(Cys) + 31 tRNA(Gln) + 72 tRNA(Gly) + 30 tRNA(His) + 70 tRNA(Ile) + 106 tRNA(Leu) + 33 tRNA(Lys) + 27 tRNA(Met) + 61 tRNA(Phe) + 42 tRNA(Pro) + 100 tRNA(Ser) + 45 tRNA(Thr) + 11 tRNA(Trp) + 86 tRNA(Val) + 33 tRNA(Asp) + 55 tRNA (Glu) + PAS_chr1-1_0266_peptide  (cytoplasm)

1488. r_PAS_chr1-1_0275_peptide_translation
   934 H2O + 467 ATP + 467 GTP + 4 L-Tyrosyl-tRNA(Tyr) + 12 L-Alanyl-tRNA(Ala) + 10 L-Arginyl-tRNA(Arg) + 8 L-Asparaginyl-tRNA(Asn) + 5 L-Cysteinyl-tRNA(Cys) + 10 L-Glutaminyl-tRNA(Gln) + 21 Glycyl-tRNA(Gly) + 2 L-Histidyl-tRNA(His) + 14 L-Isoleucyl-tRNA(Ile) + 16 L-Leucyl-tRNA(Leu) + 17 L-Lysine-tRNA (Lys) + 6 L-Methionyl-tRNA (Met) + 6 L-Phenylalanyl-tRNA(Phe) + 9 L-Prolyl-tRNA(Pro) + 23 L-Seryl-tRNA(Ser) + 12 L-Threonyl-tRNA(Thr) + 3 L-Tryptophanyl-tRNA(Trp) + 29 L-Valyl-tRNA(Val) + 13 L-Aspartyl-tRNA(Asp) + 13 L-Glutamyl-tRNA(Glu) → 934 H+ + 934 Phosphate + 467 ADP + 467 GDP + 4 tRNA(Tyr) + 12 tRNA(Ala) + 10 tRNA(Arg) + 8 tRNA(Asn) + 5 tRNA(Cys) + 10 tRNA(Gln) + 21 tRNA(Gly) + 2 tRNA(His) + 14 tRNA(Ile) + 16 tRNA(Leu) + 17 tRNA(Lys) + 6 tRNA(Met) + 6 tRNA(Phe) + 9 tRNA(Pro) + 23 tRNA(Ser) + 12 tRNA(Thr) + 3 tRNA(Trp) + 29 tRNA(Val) + 13 tRNA(Asp) + 13 tRNA (Glu) + PAS_chr1-1_0275_peptide  (cytoplasm)

1489. PAS_chr1-1_0275 folding into c (PAS_chr1-1_0275_folding_c)
   PAS_chr1-1_0275_peptide → PAS_chr1-1_0275_folding  (cytoplasm)

1490. SPODM_no_2_fwd_complex_formation
   PAS_chr1-1_0275_folding → SPODM_no_2_fwd_complex  (cytoplasm)

1491. SPODMm_no_4_fwd_complex_formation
   PAS_chr1-1_0275_folding → SPODMm_no_4_fwd_complex  (cytoplasm)

1492. PAS_chr1-1_0275 Misfolding (PAS_chr1-1_0275_misfold_c)
   PAS_chr1-1_0275_folding → PAS_chr1-1_0275_misfolding  (cytoplasm)

1493. PAS_chr1-1_0275 Misfolding (PAS_chr1-1_0275_degradation_misfolding_c)
   PAS_chr1-1_0275_misfolding → PAS_chr1-1_0275_subunit  (cytoplasm)

1494. r_PAS_chr1-1_0275_subunit_degradation
   301 H2O + 301 ATP + PAS_chr1-1_0275_subunit → 301 H+ + 301 Phosphate + 10 L-Glutamine + 13 L-Glutamate + 301 ADP + 6 L-Methionine + 23 L-Serine + 12 L-Alanine + 13 L-Aspartate + 21 Glycine + 8 L-Asparagine + 10 L-Arginine + 3 L-Tryptophan + 6 L-Phenylalanine + 17 L-Lysine + 4 L-Tyrosine + 12 L-Threonine + 5 L-Cysteine + 16 L-Leucine + 2 L-Histidine + 29 L-Valine + 9 L-Proline + 14 L-Isoleucine  (cytoplasm)

1495. r_PAS_chr1-1_0277_peptide_translation
   1162 H2O + 581 ATP + 581 GTP + 7 L-Tyrosyl-tRNA(Tyr) + 19 L-Alanyl-tRNA(Ala) + 11 L-Arginyl-tRNA(Arg) + 11 L-Asparaginyl-tRNA(Asn) + 3 L-Cysteinyl-tRNA(Cys) + 4 L-Glutaminyl-tRNA(Gln) + 15 Glycyl-tRNA(Gly) + 6 L-Histidyl-tRNA(His) + 17 L-Isoleucyl-tRNA(Ile) + 27 L-Leucyl-tRNA(Leu) + 28 L-Lysine-tRNA (Lys) + 4 L-Methionyl-tRNA (Met) + 12 L-Phenylalanyl-tRNA(Phe) + 18 L-Prolyl-tRNA(Pro) + 17 L-Seryl-tRNA(Ser) + 20 L-Threonyl-tRNA(Thr) + 4 L-Tryptophanyl-tRNA(Trp) + 26 L-Valyl-tRNA(Val) + 21 L-Aspartyl-tRNA(Asp) + 20 L-Glutamyl-tRNA(Glu) → 1162 H+ + 1162 Phosphate + 581 ADP + 581 GDP + 7 tRNA(Tyr) + 19 tRNA(Ala) + 11 tRNA(Arg) + 11 tRNA(Asn) + 3 tRNA(Cys) + 4 tRNA(Gln) + 15 tRNA(Gly) + 6 tRNA(His) + 17 tRNA(Ile) + 27 tRNA(Leu) + 28 tRNA(Lys) + 4 tRNA(Met) + 12 tRNA(Phe) + 18 tRNA(Pro) + 17 tRNA(Ser) + 20 tRNA(Thr) + 4 tRNA(Trp) + 26 tRNA(Val) + 21 tRNA(Asp) + 20 tRNA (Glu) + PAS_chr1-1_0277_peptide  (cytoplasm)

1496. PAS_chr1-1_0277 folding into c (PAS_chr1-1_0277_folding_c)
   PAS_chr1-1_0277_peptide → PAS_chr1-1_0277_folding  (cytoplasm)

1497. PGL_no_1_fwd_complex_formation
   PAS_chr1-1_0277_folding → PGL_no_1_fwd_complex  (cytoplasm)

1498. PAS_chr1-1_0277 Misfolding (PAS_chr1-1_0277_misfold_c)
   PAS_chr1-1_0277_folding → PAS_chr1-1_0277_misfolding  (cytoplasm)

1499. PAS_chr1-1_0277 Misfolding (PAS_chr1-1_0277_degradation_misfolding_c)
   PAS_chr1-1_0277_misfolding → PAS_chr1-1_0277_subunit  (cytoplasm)

1500. r_PAS_chr1-1_0277_subunit_degradation
   375 H2O + 375 ATP + PAS_chr1-1_0277_subunit → 375 H+ + 375 Phosphate + 4 L-Glutamine + 20 L-Glutamate + 375 ADP + 4 L-Methionine + 17 L-Serine + 19 L-Alanine + 21 L-Aspartate + 15 Glycine + 11 L-Asparagine + 11 L-Arginine + 4 L-Tryptophan + 12 L-Phenylalanine + 28 L-Lysine + 7 L-Tyrosine + 20 L-Threonine + 3 L-Cysteine + 27 L-Leucine + 6 L-Histidine + 26 L-Valine + 18 L-Proline + 17 L-Isoleucine  (cytoplasm)

1501. r_PAS_chr1-1_0280_peptide_translation
   2474 H2O + 1237 ATP + 1237 GTP + 25 L-Tyrosyl-tRNA(Tyr) + 33 L-Alanyl-tRNA(Ala) + 22 L-Arginyl-tRNA(Arg) + 28 L-Asparaginyl-tRNA(Asn) + 9 L-Cysteinyl-tRNA(Cys) + 22 L-Glutaminyl-tRNA(Gln) + 40 Glycyl-tRNA(Gly) + 12 L-Histidyl-tRNA(His) + 35 L-Isoleucyl-tRNA(Ile) + 56 L-Leucyl-tRNA(Leu) + 47 L-Lysine-tRNA (Lys) + 8 L-Methionyl-tRNA (Met) + 26 L-Phenylalanyl-tRNA(Phe) + 25 L-Prolyl-tRNA(Pro) + 60 L-Seryl-tRNA(Ser) + 31 L-Threonyl-tRNA(Thr) + 9 L-Tryptophanyl-tRNA(Trp) + 41 L-Valyl-tRNA(Val) + 41 L-Aspartyl-tRNA(Asp) + 48 L-Glutamyl-tRNA(Glu) → 2474 H+ + 2474 Phosphate + 1237 ADP + 1237 GDP + 25 tRNA(Tyr) + 33 tRNA(Ala) + 22 tRNA(Arg) + 28 tRNA(Asn) + 9 tRNA(Cys) + 22 tRNA(Gln) + 40 tRNA(Gly) + 12 tRNA(His) + 35 tRNA(Ile) + 56 tRNA(Leu) + 47 tRNA(Lys) + 8 tRNA(Met) + 26 tRNA(Phe) + 25 tRNA(Pro) + 60 tRNA(Ser) + 31 tRNA(Thr) + 9 tRNA(Trp) + 41 tRNA(Val) + 41 tRNA(Asp) + 48 tRNA (Glu) + PAS_chr1-1_0280_peptide  (cytoplasm)

1502. PAS_chr1-1_0280 folding into c (PAS_chr1-1_0280_folding_c)
   PAS_chr1-1_0280_peptide → PAS_chr1-1_0280_folding  (cytoplasm)

1503. XYLK_no_1_fwd_complex_formation
   PAS_chr1-1_0280_folding → XYLK_no_1_fwd_complex  (cytoplasm)

1504. PAS_chr1-1_0280 Misfolding (PAS_chr1-1_0280_misfold_c)
   PAS_chr1-1_0280_folding → PAS_chr1-1_0280_misfolding  (cytoplasm)

1505. PAS_chr1-1_0280 Misfolding (PAS_chr1-1_0280_degradation_misfolding_c)
   PAS_chr1-1_0280_misfolding → PAS_chr1-1_0280_subunit  (cytoplasm)

1506. r_PAS_chr1-1_0280_subunit_degradation
   802 H2O + 802 ATP + PAS_chr1-1_0280_subunit → 802 H+ + 802 Phosphate + 22 L-Glutamine + 48 L-Glutamate + 802 ADP + 8 L-Methionine + 60 L-Serine + 33 L-Alanine + 41 L-Aspartate + 40 Glycine + 28 L-Asparagine + 22 L-Arginine + 9 L-Tryptophan + 26 L-Phenylalanine + 47 L-Lysine + 25 L-Tyrosine + 31 L-Threonine + 9 L-Cysteine + 56 L-Leucine + 12 L-Histidine + 41 L-Valine + 25 L-Proline + 35 L-Isoleucine  (cytoplasm)

1507. r_PAS_chr1-1_0282_peptide_translation
   3474 H2O + 1737 ATP + 1737 GTP + 40 L-Tyrosyl-tRNA(Tyr) + 79 L-Alanyl-tRNA(Ala) + 40 L-Arginyl-tRNA(Arg) + 52 L-Asparaginyl-tRNA(Asn) + 12 L-Cysteinyl-tRNA(Cys) + 35 L-Glutaminyl-tRNA(Gln) + 46 Glycyl-tRNA(Gly) + 21 L-Histidyl-tRNA(His) + 61 L-Isoleucyl-tRNA(Ile) + 69 L-Leucyl-tRNA(Leu) + 49 L-Lysine-tRNA (Lys) + 21 L-Methionyl-tRNA (Met) + 31 L-Phenylalanyl-tRNA(Phe) + 39 L-Prolyl-tRNA(Pro) + 55 L-Seryl-tRNA(Ser) + 55 L-Threonyl-tRNA(Thr) + 11 L-Tryptophanyl-tRNA(Trp) + 47 L-Valyl-tRNA(Val) + 45 L-Aspartyl-tRNA(Asp) + 60 L-Glutamyl-tRNA(Glu) → 3474 H+ + 3474 Phosphate + 1737 ADP + 1737 GDP + 40 tRNA(Tyr) + 79 tRNA(Ala) + 40 tRNA(Arg) + 52 tRNA(Asn) + 12 tRNA(Cys) + 35 tRNA(Gln) + 46 tRNA(Gly) + 21 tRNA(His) + 61 tRNA(Ile) + 69 tRNA(Leu) + 49 tRNA(Lys) + 21 tRNA(Met) + 31 tRNA(Phe) + 39 tRNA(Pro) + 55 tRNA(Ser) + 55 tRNA(Thr) + 11 tRNA(Trp) + 47 tRNA(Val) + 45 tRNA(Asp) + 60 tRNA (Glu) + PAS_chr1-1_0282_peptide  (cytoplasm)

1508. PAS_chr1-1_0282 folding into c (PAS_chr1-1_0282_folding_c)
   PAS_chr1-1_0282_peptide → PAS_chr1-1_0282_folding  (cytoplasm)

1509. RNDR1n_no_2_fwd_complex_formation
   PAS_chr4_0197_folding + PAS_chr1-1_0282_folding → RNDR1n_no_2_fwd_complex  (cytoplasm)

1510. RNDR2n_no_2_fwd_complex_formation
   PAS_chr4_0197_folding + PAS_chr1-1_0282_folding → RNDR2n_no_2_fwd_complex  (cytoplasm)

1511. RNDR3n_no_2_fwd_complex_formation
   PAS_chr4_0197_folding + PAS_chr1-1_0282_folding → RNDR3n_no_2_fwd_complex  (cytoplasm)

1512. RNDR4n_no_2_fwd_complex_formation
   PAS_chr4_0197_folding + PAS_chr1-1_0282_folding → RNDR4n_no_2_fwd_complex  (cytoplasm)

1513. RNDR1_no_1_fwd_complex_formation
   PAS_chr4_0197_folding + PAS_chr1-1_0282_folding → RNDR1_no_1_fwd_complex  (cytoplasm)

1514. RNDR1_no_3_fwd_complex_formation
   PAS_chr1-1_0282_folding → RNDR1_no_3_fwd_complex  (cytoplasm)

1515. RNDR2_no_1_fwd_complex_formation
   PAS_chr4_0197_folding + PAS_chr1-1_0282_folding → RNDR2_no_1_fwd_complex  (cytoplasm)

1516. RNDR2_no_3_fwd_complex_formation
   PAS_chr1-1_0282_folding → RNDR2_no_3_fwd_complex  (cytoplasm)

1517. RNDR3_no_2_fwd_complex_formation
   PAS_chr4_0197_folding + PAS_chr1-1_0282_folding → RNDR3_no_2_fwd_complex  (cytoplasm)

1518. RNDR4_no_2_fwd_complex_formation
   PAS_chr4_0197_folding + PAS_chr1-1_0282_folding → RNDR4_no_2_fwd_complex  (cytoplasm)

1519. PAS_chr1-1_0282 Misfolding (PAS_chr1-1_0282_misfold_c)
   PAS_chr1-1_0282_folding → PAS_chr1-1_0282_misfolding  (cytoplasm)

1520. PAS_chr1-1_0282 Misfolding (PAS_chr1-1_0282_degradation_misfolding_c)
   PAS_chr1-1_0282_misfolding → PAS_chr1-1_0282_subunit  (cytoplasm)

1521. r_PAS_chr1-1_0282_subunit_degradation
   1127 H2O + 1127 ATP + PAS_chr1-1_0282_subunit → 1127 H+ + 1127 Phosphate + 35 L-Glutamine + 60 L-Glutamate + 1127 ADP + 21 L-Methionine + 55 L-Serine + 79 L-Alanine + 45 L-Aspartate + 46 Glycine + 52 L-Asparagine + 40 L-Arginine + 11 L-Tryptophan + 31 L-Phenylalanine + 49 L-Lysine + 40 L-Tyrosine + 55 L-Threonine + 12 L-Cysteine + 69 L-Leucine + 21 L-Histidine + 47 L-Valine + 39 L-Proline + 61 L-Isoleucine  (cytoplasm)

1522. phosphoglycerate kinase (PGK_no_1_rvs)
   ADP + 3-Phospho-D-glyceroyl phosphate → ATP + 3-Phospho-D-glycerate  (cytoplasm)
   Genes: PAS_chr1-4_0292

1523. phosphoglycerate dehydrogenase (PGCD_no_1_fwd)
   NAD+ + 3-Phospho-D-glycerate → H+ + NADH + 3-Phosphohydroxypyruvate  (cytoplasm)
   Genes: PAS_chr2-1_0657

1524. phosphoglycerate kinase (PGK_no_1_fwd)
   ATP + 3-Phospho-D-glycerate → ADP + 3-Phospho-D-glyceroyl phosphate  (cytoplasm)
   Genes: PAS_chr1-4_0292

1525. phosphoglycerate mutase (PGM_no_1_rvs)
   3-Phospho-D-glycerate → 2-Phospho-D-glycerate  (cytoplasm)
   Genes: PAS_chr3_0826

1526. enolase (ENO_no_1_fwd)
   2-Phospho-D-glycerate → H2O + Phosphoenolpyruvate  (cytoplasm)
   Genes: PAS_chr3_0082

1527. enolase (ENO_no_1_rvs)
   H2O + Phosphoenolpyruvate → 2-Phospho-D-glycerate  (cytoplasm)
   Genes: PAS_chr3_0082

1528. phosphoglycerate mutase (PGM_no_1_fwd)
   2-Phospho-D-glycerate → 3-Phospho-D-glycerate  (cytoplasm)
   Genes: PAS_chr3_0826

1529. phosphoglycerate mutase (PGM_no_2_rvs)
   3-Phospho-D-glycerate → 2-Phospho-D-glycerate  (cytoplasm)
   Genes: PAS_chr1-1_0427

1530. phosphoglycerate mutase (PGM_no_2_fwd)
   2-Phospho-D-glycerate → 3-Phospho-D-glycerate  (cytoplasm)
   Genes: PAS_chr1-1_0427

1531. phosphoglycerate mutase (PGM_no_3_rvs)
   3-Phospho-D-glycerate → 2-Phospho-D-glycerate  (cytoplasm)
   Genes: PAS_chr2-2_0177

1532. phosphoglycerate mutase (PGM_no_3_fwd)
   2-Phospho-D-glycerate → 3-Phospho-D-glycerate  (cytoplasm)
   Genes: PAS_chr2-2_0177

1533. phosphoglycerate mutase (PGM_no_4_rvs)
   3-Phospho-D-glycerate → 2-Phospho-D-glycerate  (cytoplasm)
   Genes: PAS_chr3_0693

1534. phosphoglycerate mutase (PGM_no_4_fwd)
   2-Phospho-D-glycerate → 3-Phospho-D-glycerate  (cytoplasm)
   Genes: PAS_chr3_0693

1535. pyruvate kinase (PYK_no_1_fwd)
   H+ + ADP + Phosphoenolpyruvate → ATP + Pyruvate  (cytoplasm)
   Genes: PAS_chr2-1_0769

1536. N-Formyl-L-kynurenine amidohydrolase (FKYNH_no_1_fwd)
   H2O + L-Formylkynurenine → H+ + Formate + L-Kynurenine  (cytoplasm)
   Genes: PAS_chr3_1132

1537. kynureninase (KYN_no_1_fwd)
   H2O + L-Kynurenine → H+ + L-Alanine + Anthranilate  (cytoplasm)
   Genes: PAS_chr3_1194

1538. kynurenine 3-monooxygenase (KYN3OX_no_1_fwd)
   H+ + Oxygen + NADPH + L-Kynurenine → H2O + NADP + 3-Hydroxy-L-kynurenine  (cytoplasm)
   Genes: PAS_chr4_0830

1539. 3-Hydroxy-L-kynurenine hydrolase (HKYNH_no_1_fwd)
   H2O + 3-Hydroxy-L-kynurenine → L-Alanine + 3-Hydroxyanthranilate  (cytoplasm)
   Genes: PAS_chr3_1194

1540. 3-hydroxyanthranilate 3,4-dioxygenase (3HAO_no_1_fwd)
   Oxygen + 3-Hydroxyanthranilate → H+ + 2-Amino-3-carboxymuconate semialdehyde  (cytoplasm)
   Genes: PAS_chr2-2_0311

1541. homoserine dehydrogenase (NADP), irreversible (HSDyi_no_1_fwd)
   H+ + NADPH + L-Aspartate 4-semialdehyde → NADP + L-Homoserine  (cytoplasm)
   Genes: PAS_chr1-4_0049

1542. fumarase (FUM_no_1_fwd)
   H2O + Fumarate → L-Malate  (cytoplasm)
   Genes: PAS_chr3_0647

1543. phosphoserine phosphatase (L-serine) (PSP_L_no_1_fwd)
   H2O + O-Phospho-L-serine → Phosphate + L-Serine  (cytoplasm)
   Genes: PAS_chr4_0285

1544. chorismate mutase (CHORM_no_1_fwd)
   chorismate → Prephenate  (cytoplasm)
   Genes: PAS_chr4_0437

1545. prephenate dehydrogenase (NADP) (PPND2_no_1_fwd)
   NADP + Prephenate → CO2 + NADPH + 3-(4-Hydroxyphenyl)pyruvate  (cytoplasm)
   Genes: PAS_chr2-2_0317

1546. prephenate dehydratase (PPNDH_no_1_fwd)
   H+ + Prephenate → H2O + CO2 + Phenylpyruvate  (cytoplasm)
   Genes: PAS_chr4_0437

1547. chorismate mutase (CHORM_no_2_fwd)
   chorismate → Prephenate  (cytoplasm)
   Genes: PAS_chr4_0050

1548. Chorismate pyruvate lyase (CHRPL_no_1_fwd)
   chorismate → Pyruvate + 4-Hydroxybenzoate  (cytoplasm)
   Genes: PAS_chr2-2_0075

1549. Chorismate pyruvate lyase (CHRPL_no_2_fwd)
   chorismate → Pyruvate + 4-Hydroxybenzoate  (cytoplasm)
   Genes: PAS_chr3_0962

1550. trans-aconitate 3-methyltransferase (ACON3MT_no_1_fwd)
   S-Adenosyl-L-methionine + trans-Aconitate → S-Adenosyl-L-homocysteine + E-3-carboxyl-2-pentenedioate 5-methyl ester  (cytoplasm)
   Genes: PAS_chr3_0330

1551. histone-lysine N-methyltransferase, nuclear (LYSMTF1n_no_1_fwd)
   S-Adenosyl-L-methionine + Protein lysine → S-Adenosyl-L-homocysteine + Protein N6-methyl-L-lysine  (cytoplasm)
   Genes: PAS_chr1-4_0287

1552. histone-lysine N-methyltransferase, nuclear (LYSMTF2n_no_1_fwd)
   S-Adenosyl-L-methionine + Protein N6-methyl-L-lysine → S-Adenosyl-L-homocysteine + Protein N6,N6-dimethyl-L-lysine  (cytoplasm)
   Genes: PAS_chr2-2_0494

1553. histone-lysine N-methyltransferase, nuclear (LYSMTF3n_no_1_fwd)
   S-Adenosyl-L-methionine + Protein N6,N6-dimethyl-L-lysine → S-Adenosyl-L-homocysteine + Protein N6,N6,N6-trimethyl-L-lysine  (cytoplasm)
   Genes: PAS_chr2-2_0494

1554. Hydrolases (NTMELYSH_no_1_fwd)
   2 H2O + Protein N6,N6,N6-trimethyl-L-lysine → N6,N6,N6-Trimethyl-L-lysine + 2 Protein  (cytoplasm)
   Genes: PAS_chr1-4_0187

1555. Hydrolases (NTMELYSH_no_2_fwd)
   2 H2O + Protein N6,N6,N6-trimethyl-L-lysine → N6,N6,N6-Trimethyl-L-lysine + 2 Protein  (cytoplasm)
   Genes: PAS_chr4_0874

1556. histone-lysine N-methyltransferase, nuclear (LYSMTF3n_no_2_fwd)
   S-Adenosyl-L-methionine + Protein N6,N6-dimethyl-L-lysine → S-Adenosyl-L-homocysteine + Protein N6,N6,N6-trimethyl-L-lysine  (cytoplasm)
   Genes: PAS_chr3_1133

1557. histone-lysine N-methyltransferase, nuclear (LYSMTF2n_no_2_fwd)
   S-Adenosyl-L-methionine + Protein N6-methyl-L-lysine → S-Adenosyl-L-homocysteine + Protein N6,N6-dimethyl-L-lysine  (cytoplasm)
   Genes: PAS_chr3_1133

1558. histone-lysine N-methyltransferase, nuclear (LYSMTF1n_no_2_fwd)
   S-Adenosyl-L-methionine + Protein lysine → S-Adenosyl-L-homocysteine + Protein N6-methyl-L-lysine  (cytoplasm)
   Genes: PAS_chr2-2_0494

1559. histone-lysine N-methyltransferase, nuclear (LYSMTF1n_no_3_fwd)
   S-Adenosyl-L-methionine + Protein lysine → S-Adenosyl-L-homocysteine + Protein N6-methyl-L-lysine  (cytoplasm)
   Genes: PAS_chr3_1133

1560. S-Adenosyl-L-methionine:tRNA guanine N2-methyltransferase (TRNAGUAMETc_no_1_fwd)
   S-Adenosyl-L-methionine + tRNA guanine → S-Adenosyl-L-homocysteine + tRNA containing N2-methylguanine  (cytoplasm)
   Genes: PAS_chr2-1_0090

1561. adenosylmethionine decarboxylase (ADMDC_no_1_fwd)
   H+ + S-Adenosyl-L-methionine → CO2 + S-Adenosylmethioninamine  (cytoplasm)
   Genes: PAS_chr2-1_0202

1562. S-adenosylmethioninamine:cadaverine 3-aminopropyltransferase (APCADVS_no_1_fwd)
   S-Adenosylmethioninamine + Cadaverine → H+ + 5-Methylthioadenosine + Aminopropylcadaverine  (cytoplasm)
   Genes: PAS_chr2-1_0885

1563. diphthine synthase (DIPS_no_1_fwd)
   S-Adenosyl-L-methionine + 2-(3-Carboxy-3-aminopropyl)-L-histidine → H+ + S-Adenosyl-L-homocysteine + 2-[3-Carboxy-3-(methylammonio)propyl]-L-histidine  (cytoplasm)
   Genes: PAS_chr2-1_0577

1564. S-adenosyl-methionine delta-24-sterol-c-methyltransferase (SAM24MT_no_1_fwd)
   S-Adenosyl-L-methionine + zymosterol → H+ + S-Adenosyl-L-homocysteine + fecosterol  (cytoplasm)
   Genes: PAS_chr3_0371

1565. Sterol composition (mmol/mmol) (STEROLS)
   0.0156 episterol + 0.9261 Ergosterol + 0.0156 fecosterol + 0.0049 Lanosterol + 0.0378 zymosterol → Sterols  (cytoplasm)

1566. Sterol composition (mmol/mmol)- Glycerol (STEROLS_glyc)
   0.0156 episterol + 0.9261 Ergosterol + 0.0156 fecosterol + 0.0048 Lanosterol + 0.0377 zymosterol → Sterols  (cytoplasm) Closed in the default model.

1567. Sterol composition (mmol/mmol)- Methanol (STEROLS_meoh)
   0.0306 episterol + 0.8931 Ergosterol + 0.0183 fecosterol + 0.0201 Lanosterol + 0.0376 zymosterol → Sterols  (cytoplasm) Closed in the default model.

1568. C-8 sterol isomerase (C8STI_no_1_fwd)
   fecosterol → episterol  (cytoplasm)
   Genes: PAS_chr4_0198

1569. C-5 sterol desaturase (C5STDS_no_1_fwd)
   H+ + Oxygen + NADPH + episterol → 2 H2O + NADP + ergosta-5,7,24(28)-trienol  (cytoplasm)
   Genes: PAS_chr1-4_0367

1570. C-22 sterol desaturase (NAD) (C22STDSx_no_1_fwd)
   H+ + Oxygen + NADH + ergosta-5,7,24(28)-trienol → 2 H2O + NAD+ + Ergosta-5,7,22,24,(28)-tetraen-3beta-ol  (cytoplasm)
   Genes: PAS_chr4_0953

1571. C-22 sterol desaturase (NAD) (C22STDSx_no_2_fwd)
   H+ + Oxygen + NADH + ergosta-5,7,24(28)-trienol → 2 H2O + NAD+ + Ergosta-5,7,22,24,(28)-tetraen-3beta-ol  (cytoplasm)
   Genes: PAS_chr3_0507

1572. C-22 sterol desaturase (NAD) (C22STDSx_no_3_fwd)
   H+ + Oxygen + NADH + ergosta-5,7,24(28)-trienol → 2 H2O + NAD+ + Ergosta-5,7,22,24,(28)-tetraen-3beta-ol  (cytoplasm)
   Genes: PAS_chr4_0737

1573. C-22 sterol desaturase (NAD) (C22STDSx_no_4_fwd)
   H+ + Oxygen + NADH + ergosta-5,7,24(28)-trienol → 2 H2O + NAD+ + Ergosta-5,7,22,24,(28)-tetraen-3beta-ol  (cytoplasm)
   Genes: PAS_chr4_0149

1574. C-22 sterol desaturase (NADP) (C22STDS_no_1_fwd)
   H+ + Oxygen + NADPH + ergosta-5,7,24(28)-trienol → 2 H2O + NADP + Ergosta-5,7,22,24,(28)-tetraen-3beta-ol  (cytoplasm)
   Genes: PAS_chr4_0806

1575. C-22 sterol desaturase (NADP) (C22STDS_no_2_fwd)
   H+ + Oxygen + NADPH + ergosta-5,7,24(28)-trienol → 2 H2O + NADP + Ergosta-5,7,22,24,(28)-tetraen-3beta-ol  (cytoplasm)
   Genes: PAS_chr3_0507

1576. Acyl-CoA:episterol acyltransferase, yeast-specific (EPISTAT_PP_no_1_fwd)
   Average acyl-CoA + episterol → CoA + episterol ester, yeast-specific  (cytoplasm)
   Genes: PAS_chr3_0467

1577. Steryl ester composition (mmol/mmol) (STERYLEST)
   0.0156 episterol ester, yeast-specific + 0.9261 ergosterol ester, yeast-specific + 0.0156 fecosterol ester, yeast-specific + 0.0049 lanosterol ester, yeast-specific + 0.0378 zymosterol ester, yeast-specific → Steryl Ester  (cytoplasm)